One subsystem of model_1 (rafaefarrukh/BSc_Thesis), a genome-scale metabolic model of an organism or community that the file does not name: 8 reactions and 10 genes.
The model file names no subsystems; reactions are grouped by the subsystem or pathway that their identifiers have in BiGG, VMH, KEGG or MetaCyc, so a group may be only a fragment of its pathway.

reaction | equation | compartment | EC | gene rule | PMID
Lipoteichoic acid synthesis  n24   linked  glucose substituted | 2400 CDPglycerol + Diglucosyl 1 2 diacylglycerol + 2400 UDPglucose => 2400 CMP + 4800 H+ + Lipoteichoic acid n24 linked glucose substituted + 2400 UDP | cytosol | - | - | -
Lipoteichoic acid synthesis  n24   linked  N acetylglucosamine substituted | 2400 CDPglycerol + Diglucosyl 1 2 diacylglycerol + 2400 UDP-N-acetyl-D-glucosamine => 2400 CMP + 4800 H+ + Lipoteichoic acid n24 linked N acetyl D glucosamine + 2400 UDP | cytosol | - | - | -
Lipoteichoic acid synthesis  n24   unliked  D alanine substituted | 2400 D-Alanine + 2400 ATP + 2400 CDPglycerol + Diglucosyl 1 2 diacylglycerol + 2400 H2O => 2400 AMP + 2400 CMP + 4800 H+ + Lipoteichoic acid n24 linked D alanine substituted + 2400 Diphosphate | cytosol | - | BHNFPM_00893 and BHNFPM_00894 and BHNFPM_00895 and BHNFPM_00896 | -
Lipoteichoic acid synthesis  n24   linked  unsubstituted | 2400 CDPglycerol + Diglucosyl 1 2 diacylglycerol => 2400 CMP + 2400 H+ + Lipoteichoic acid n24 linked unsubstituted | cytosol | - | - | -
Peptidoglycan subunit synthesis | Undecaprenyl-diphospho-N-acetylmuramoyl-(N-acetylglucosamine)-L-ala-D-glu-meso-2,6-diaminopimeloyl-D-ala-D-ala => H+ + Peptidoglycan subunit of Bacillus subtilis + Undecaprenyl diphosphate | cytosol | - | - | -
Glycerol teichoic acid  n45   unlinked  unsubstituted | 45 CDPglycerol + UDP-N-acetyl-D-glucosamine + UDP-N-acetyl-D-mannosamine => 45 CMP + Glycerol teichoic acid n45 unlinked unsubstituted + 46 H+ + UDP + UMP | cytosol | - | BHNFPM_04071 and BHNFPM_04073 and BHNFPM_04079 and BHNFPM_04082 and BHNFPM_04083 and BHNFPM_04084 | -
Glycerol teichoic acid  n45   unlinked  D ala substituted | 45 D-Alanine + 45 ATP + 45 CDPglycerol + 45 H2O + UDP-N-acetyl-D-glucosamine + UDP-N-acetyl-D-mannosamine => 45 AMP + 45 CMP + Glycerol teichoic acid n45 unlinked D ala substituted + 91 H+ + 45 Diphosphate + UDP + UMP | cytosol | - | BHNFPM_00893 and BHNFPM_00894 and BHNFPM_00895 and BHNFPM_00896 and BHNFPM_04071 and BHNFPM_04073 and BHNFPM_04079 and BHNFPM_04082 and BHNFPM_04083 and BHNFPM_04084 | -
Glycerol teichoic acid  n45   unlinked  glucose substituted | 45 CDPglycerol + H2O + UDP-N-acetyl-D-glucosamine + UDP-N-acetyl-D-mannosamine + 45 UDPglucose => 45 CMP + Glycerol teichoic acid n45 unlinked glucose substituted + 91 H+ + 46 UDP + UMP | cytosol | - | BHNFPM_04071 and BHNFPM_04073 and BHNFPM_04079 and BHNFPM_04082 and BHNFPM_04083 and BHNFPM_04084 | -

Subsystem: Cell wall